Vitamin B6 metabolism in Alistipes onderdonkii subsp. vulgaris
Subsystem of 2585117.3 (emmamglass/ProbioticsAndWomensHealth), a genome-scale metabolic model of Alistipes onderdonkii subsp. vulgaris. It holds 6 reactions and 8 genes.
The model file names no subsystems; reactions are grouped by the subsystem or pathway that their identifiers have in BiGG, VMH, KEGG or MetaCyc, so a group may be only a fragment of its pathway.
Identifiers like aok:A3BBH6_07950 are KEGG genes, often of other species, which seem to stand in for this genome's matching genes.

reaction | equation | compartment | EC | gene rule | PMID
O-Phospho-4-hydroxy-L-threonine phospho-lyase (adding water) | 4-(Phosphonooxy)-threonine + H2O => 4-Hydroxy-L-threonine + Phosphate | cytosol | 4.2.3.1 | aok:A3BBH6_07950 or cai:Caci_2716 | -
NAD-dependent threonine 4-phosphate dehydrogenase | NAD + 4-(Phosphonooxy)-threonine <=> 2-Amino-3-oxo-4-phosphonooxybutyrate + NADH + H+ | cytosol | 1.1.1.262 | aok:A3BBH6_16570 or rhj:HZY79_12550 | -
rxn05116 | H+ + 2-Amino-3-oxo-4-phosphonooxybutyrate => CO2 + 3-Amino-2-oxopropyl phosphate | cytosol | - | aok:A3BBH6_16570 or rhj:HZY79_12550 | -
pyridoxine 5'-phosphate synthase | 3-Amino-2-oxopropyl phosphate + 1-deoxy-D-xylulose5-phosphate => Pyridoxine phosphate + 2 H2O + Phosphate + H+ | cytosol | 2.6.99.2 | tav:G4V39_10210 or aok:A3BBH6_07590 | -
4-phospho-D-erythronate:NAD+ 2-oxidoreductase | 4-Phosphoerythronate + NAD <=> 2-Oxo-3-hydroxy-4-phosphobutanoate + NADH + H+ | cytosol | 1.1.1.290 | aok:A3BBH6_07070 | -
O-Phospho-4-hydroxy-L-threonine:2-oxoglutarate aminotransferase | 4-(Phosphonooxy)-threonine + 2-Oxoglutarate <=> L-Glutamate + 2-Oxo-3-hydroxy-4-phosphobutanoate | cytosol | 2.6.1.52 | aok:A3BBH6_28950 | -

Genes: tav:G4V39_10210, aok:A3BBH6_07590, aok:A3BBH6_07950, cai:Caci_2716, aok:A3BBH6_16570, rhj:HZY79_12550, aok:A3BBH6_07070, aok:A3BBH6_28950